Chorismate Biosynthesis (PW406902)

Organism: Aggregatibacter aphrophilus NJ8700
Category: Metabolic
Propagated by homology from PW000816

Summary:
Chorismate is an intermediate in tyrosine, phenylalanine and tryptophan synthesis and a precursor for folic acid, ubiquinone, enterochelin and menaquinone. Three enzymes catalyze the first step in chorismate biosynthesis. Synthesis may be reduced by feedback inhibition of tyrosine, phenylalanine and tryptophan to the enzymes. The biosynthesis of chorismate starts with D-Erythrose-4-phosphate getting transformed into 3-deoxy-D-arabino-heptulosonate-7-phosphate through a phospho-2-dehydro-3-deoxyheptonate aldolase. This is followed by a 3-dehydroquinate synthase converting the 3-deoxy-D-arabino-heptulosonate-7-phosphate into a 3-dehydroquinate which in turn is conveted to 3-dehydroshikimate through a 3-dehydroquinate dehydratase. At this point 3-dehydroshikimate can be turned into Shikimic acid through 2 different reactions involving Quinate/shikimate dehydrogenase and shikimate dehydrogenase 2. Shikimic acid is phosphorylated by Shikimate kinase 2 into shikimate 3-phosphate. Shikimate 3- phophate and a phosphoenolpyruvic acid are then joined through a 3-phosphoshikimate 1-carboxyvinyltransferase to produce a 5-enoylpyruvyl-shikimate 3-phosphate while releasing a phosphate. This in turn produces our final product Chorismate through a chorismate synthase.